One subsystem of AGORA2 Helicobacter pylori Hp M3, a genome-scale metabolic model of Helicobacter pylori Hp M3, version 2.01: 4 reactions and 3 genes.
Reactions are grouped by the subsystem they have in other AGORA2 strains.

reaction | equation | compartment | EC | gene rule | PMID
Dimethylallyltranstransferase | Dimethylallyl diphosphate + Isopentenyl diphosphate => Geranyl diphosphate + Diphosphate | cytoplasm | 2.5.1.1 | unknown genes and AYS18_RS05820 | -
Geranyltranstransferase | Geranyl diphosphate + Isopentenyl diphosphate => Farnesyl diphosphate + Diphosphate | cytoplasm | 2.5.1.10 | (unknown gene and AYS18_RS05820 and unknown genes or AYS18_RS05820 | -
Farnesyltranstransferase (Trans, Trans, Cis-Geranylgeranyl Diphosphate-Generating) | Farnesyl diphosphate + Isopentenyl diphosphate => Diphosphate + trans,trans,cis-Geranylgeranyl diphosphate | cytoplasm | 2.5.1.- | AYS18_RS06920 | -
Squalene epoxidase (nad[c]) | H+ + NADH + O2 + squalene => (S)-2,3-epoxysqualene + H2O + NAD+ | cytoplasm | - | sodB | -

Subsystem: Cholesterol metabolism